Arginine biosynthesis - Vreelandella neptunia MSP3
KEGG pathway half00220
Organism: Vreelandella neptunia MSP3 (Prokaryotes > Bacteria > other Gammaproteobacteria > Vreelandella)
Genes are placed on KEGG's reference pathway by orthology. The organism may not use every step.
Class: Metabolism > Amino acid metabolism

Ornithine biosynthesis, glutamate => ornithine (module M00028, complete in this genome)
1. L-Glutamate => N-Acetyl-L-glutamate. Acetyl-CoA + L-Glutamate <=> CoA + N-Acetyl-L-glutamate (R00259, EC 2.3.1.1). Catalysed by glutamate N-acetyltransferase / amino-acid N-acetyltransferase: argJ (QEN58_07410); amino-acid N-acetyltransferase: argA (QEN58_03595); N-acetylglutamate synthase: QEN58_13035.
2. N-Acetyl-L-glutamate => N-Acetyl-L-glutamate 5-phosphate. ATP + N-Acetyl-L-glutamate <=> ADP + N-Acetyl-L-glutamate 5-phosphate (R02649, EC 2.7.2.8). Catalysed by acetylglutamate kinase: argB (QEN58_02320).
3. N-Acetyl-L-glutamate 5-phosphate => N-Acetyl-L-glutamate 5-semialdehyde. N-Acetyl-L-glutamate 5-semialdehyde + Orthophosphate + NADP+ <=> N-Acetyl-L-glutamate 5-phosphate + NADPH + H+ (R03443, EC 1.2.1.38). Catalysed by N-acetyl-gamma-glutamyl-phosphate reductase: argC (QEN58_19365).
4. N-Acetyl-L-glutamate 5-semialdehyde => N-Acetylornithine. N-Acetylornithine + 2-Oxoglutarate <=> N-Acetyl-L-glutamate 5-semialdehyde + L-Glutamate (R02283, EC 2.6.1.11). Catalysed by acetylornithine/N-succinyldiaminopimelate aminotransferase: QEN58_13905.
5. N-Acetylornithine => L-Ornithine. N-Acetylornithine + H2O <=> Acetate + L-Ornithine (R00669, EC 3.5.1.16). Catalysed by acetylornithine deacetylase: argE (QEN58_17885), argE (QEN58_01140). Alternatively: N-Acetylornithine + L-Glutamate <=> L-Ornithine + N-Acetyl-L-glutamate (R02282, EC 2.3.1.35). Catalysed by glutamate N-acetyltransferase / amino-acid N-acetyltransferase: argJ.

Arginine biosynthesis, ornithine => arginine (module M00844, complete in this genome)
1. Carbamoyl phosphate + L-Ornithine => L-Citrulline. Carbamoyl phosphate + L-Ornithine <=> Orthophosphate + L-Citrulline (R01398, EC 2.1.3.3). Catalysed by ornithine carbamoyltransferase: argF (QEN58_12125), argF (QEN58_13875).
2. L-Citrulline + L-Aspartate => N-(L-Arginino)succinate. ATP + L-Citrulline + L-Aspartate <=> AMP + Diphosphate + N-(L-Arginino)succinate (R01954, EC 6.3.4.5). Catalysed by argininosuccinate synthase: QEN58_08460.
3. N-(L-Arginino)succinate => L-Arginine + Fumarate. N-(L-Arginino)succinate <=> Fumarate + L-Arginine (R01086, EC 4.3.2.1). Catalysed by argininosuccinate lyase: argH (QEN58_18820).

Ornithine-ammonia cycle (module M00978, partly present)
1. Ammonia => L-Glutamine. ATP + L-Glutamate + Ammonia <=> ADP + Orthophosphate + L-Glutamine (R00253, EC 6.3.1.2). Catalysed by glutamine synthetase: glnT (QEN58_04965), QEN58_17435, glnA (QEN58_01045).
2. L-Glutamine => Carbamoyl phosphate. 2 ATP + L-Glutamine + HCO3- + H2O <=> 2 ADP + Orthophosphate + L-Glutamate + Carbamoyl phosphate (R00575, EC 6.3.5.5). Catalysed by carbamoyl-phosphate synthase large subunit: carB (QEN58_01510); carbamoyl-phosphate synthase small subunit: carA (QEN58_01505).
3. Carbamoyl phosphate => L-Citrulline. Reaction R01398 (argF), as in step 1 of module M00844.
4. L-Citrulline => N-(L-Arginino)succinate. Reaction R01954 (QEN58_08460), as in step 2 of module M00844.
5. N-(L-Arginino)succinate => L-Arginine. Reaction R01086 (argH), as in step 3 of module M00844.
6. L-Arginine => CO2 + Ammonia. Reaction R13308. No gene is listed for this step.

Further reactions
* N-Acetyl-L-citrulline => L-Citrulline. N-Acetyl-L-citrulline + H2O <=> Acetate + L-Citrulline (R09107, EC 3.5.1.16). Catalysed by acetylornithine deacetylase: argE.
* L-Glutamate <=> Ammonia. L-Glutamate + NAD+ + H2O <=> 2-Oxoglutarate + Ammonia + NADH + H+ (R00243, EC 1.4.1.2). Catalysed by glutamate dehydrogenase: QEN58_05745.
* Ammonia <=> Carbamoyl phosphate. ATP + Ammonia + HCO3- <=> ADP + Carbamoyl phosphate + H2O (R00150, EC 2.7.2.2). Catalysed by carbamate kinase: arcC (QEN58_13880).
* L-Glutamate <=> Ammonia. L-Glutamate + NADP+ + H2O <=> 2-Oxoglutarate + Ammonia + NADPH + H+ (R00248, EC 1.4.1.4). Catalysed by glutamate dehydrogenase (NADP+): gdhA (QEN58_17855).
* L-Arginine <=> L-Citrulline. L-Arginine + H2O <=> L-Citrulline + Ammonia (R00552, EC 3.5.3.6). Catalysed by arginine deiminase: QEN58_13870.
* L-Glutamine => Ammonia. L-Glutamine + H2O <=> L-Glutamate + Ammonia (R00256, EC 3.5.1.2, 6.3.5.5). Catalysed by glutaminase: QEN58_11160; carbamoyl-phosphate synthase large subunit: carB; carbamoyl-phosphate synthase small subunit: carA.
* Urea => Ammonia + HCO3-. Urea + 2 H2O <=> HCO3- + 2 Ammonia (R13420, EC 3.5.1.5). Catalysed by urease subunit alpha: ureC (QEN58_18145); urease subunit beta: QEN58_18150; urease subunit gamma: QEN58_18155.
* 2-Oxoglutarate => L-Glutamate. L-Alanine + 2-Oxoglutarate <=> Pyruvate + L-Glutamate (R00258, EC 2.6.1.2). Catalysed by alanine-synthesizing transaminase: QEN58_05785.
* 2-Oxoglutarate => L-Glutamate. L-Aspartate + 2-Oxoglutarate <=> Oxaloacetate + L-Glutamate (R00355, EC 2.6.1.1). Catalysed by aspartate aminotransferase: QEN58_13065; aspartate aminotransferase: QEN58_10640.

Compounds on the reference map, across all species
CO2; Ammonia; L-Glutamate; 2-Oxoglutarate; L-Aspartate; L-Arginine; L-Glutamine; L-Ornithine; Urea; Fumarate; Carbamoyl phosphate; L-Citrulline; N-Acetylornithine; N-Acetyl-L-glutamate; Urea-1-carboxylate; N-Acetyl-L-glutamate 5-semialdehyde; N-(L-Arginino)succinate; N-Acetyl-L-glutamate 5-phosphate; N-Acetyl-L-citrulline; LysW-L-glutamate; LysW-L-glutamyl 5-phosphate; LysW-L-glutamate 5-semialdehyde; LysW-L-ornithine

Modules complete in this genome
* Ornithine biosynthesis, glutamate => ornithine (M00028)
* Arginine biosynthesis, ornithine => arginine (M00844)

Related pathways
* Citrate cycle (TCA cycle); Pyrimidine metabolism; Alanine, aspartate and glutamate metabolism; Arginine and proline metabolism; D-Amino acid metabolism; Nitrogen metabolism
